Cardiolipin Biosynthesis CL(a-13:0/i-19:0/a-25:0/i-13:0) (SMP0047610, PW048516)

Organism: Homo sapiens
Category: Disease

Summary
Cardiolipin (CL) is an important component of the inner mitochondrial membrane where it constitutes about 20% of the total lipid composition. It is essential for the optimal function of numerous enzymes that are involved in mitochondrial energy metabolism. (Wikipedia) Cardiolipin biosynthesis occurs mainly in the mitochondria, but there also exists an alternative synthesis route for CDP-diacylglycerol that takes place in the endoplasmic reticulum. This second route may supplement this pathway. All membrane-localized enzymes are coloured dark green in the image. First, dihydroxyacetone phosphate (or glycerone phosphate) from glycolysis is used by the cytosolic enzyme glycerol-3-phosphate dehydrogenase [NAD(+)] to synthesize sn-glycerol 3-phosphate. Second, the mitochondrial outer membrane enzyme glycerol-3-phosphate acyltransferase esterifies an acyl-group to the sn-1 position of sn-glycerol 3-phosphate to form 1-acyl-sn-glycerol 3-phosphate (lysophosphatidic acid or LPA). Third, the enzyme 1-acyl-sn-glycerol-3-phosphate acyltransferase converts LPA into phosphatidic acid (PA or 1,2-diacyl-sn-glycerol 3-phosphate) by esterifying an acyl-group to the sn-2 position of the glycerol backbone. PA is then transferred to the inner mitochondrial membrane to continue cardiolipin synthesis. Fourth, magnesium-dependent phosphatidate cytidylyltransferase catalyzes the conversion of PA into CDP-diacylglycerol. Fifth, CDP-diacylglycerol--glycerol-3-phosphate 3-phosphatidyltransferase synthesizes phosphatidylglycerophosphate (PGP). Sixth, phosphatidylglycerophosphatase and protein-tyrosine phosphatase dephosphorylates PGP to form phosphatidylglycerol (PG). Last, cardiolipin synthase catalyzes the synthesis of cardiolipin by transferring a phosphatidyl group from a second CDP-diacylglycerol to PG. It requires a divalent metal cation cofactor. Newly synthesized cardiolipins undergo remodeling, a process carried out by the enzyme tafazzin. A mutated tafazzin gene disrupts this post-synthetic remodeling and causes Barth syndrome (BTHS), an X-linked human disease (PMID: 16973164). BTHS patients seem to lack acyl specificity and consequently, many potential cardiolipin species can exist (PMID: 16226238).

Proteins
Phosphatidate cytidylyltransferase 2 (CDS2, O95674); Cardiolipin synthase (CRLS1, Q9UJA2); CDP-diacylglycerol--glycerol-3-phosphate 3-phosphatidyltransferase, mitochondrial (PGS1, Q32NB8); Glycerol-3-phosphate acyltransferase 1, mitochondrial (GPAM, Q9HCL2); Glycerol-3-phosphate dehydrogenase [NAD(+)], cytoplasmic (GPD1, P21695); Phosphatidylglycerophosphatase and protein-tyrosine phosphatase 1 (PTPMT1, Q8WUK0); 1-acyl-sn-glycerol-3-phosphate acyltransferase epsilon (AGPAT5, Q9NUQ2)

Metabolites
Anteisotridecanoyl-CoA; CDP-DG(a-13:0/i-19:0); CDP-DG(a-25:0/i-13:0); CL(a-13:0/i-19:0/a-25:0/i-13:0); Coenzyme A; Cytidine monophosphate; Cytidine triphosphate; Dihydroxyacetone phosphate; Glycerol 3-phosphate; Hydrogen Ion; Isononadecanoyl-CoA; LPA(a-13:0/0:0); NAD; NADH; PA(a-13:0/i-19:0); PG(a-13:0/i-19:0); PGP(a-13:0/i-19:0); Phosphate; Pyrophosphate; Water

Reactions and transport
1. NADH + Dihydroxyacetone phosphate + Hydrogen Ion => NAD + Glycerol 3-phosphate; catalyst: Glycerol-3-phosphate dehydrogenase [NAD(+)], cytoplasmic (GPD1)
2. Anteisotridecanoyl-CoA + Glycerol 3-phosphate => Coenzyme A + LPA(a-13:0/0:0); catalyst: Glycerol-3-phosphate acyltransferase 1, mitochondrial (GPAM)
3. LPA(a-13:0/0:0) + Isononadecanoyl-CoA => Coenzyme A + PA(a-13:0/i-19:0); catalyst: 1-acyl-sn-glycerol-3-phosphate acyltransferase epsilon (AGPAT5)
4. Cytidine triphosphate + PA(a-13:0/i-19:0) => CDP-DG(a-13:0/i-19:0) + Pyrophosphate; catalyst: Phosphatidate cytidylyltransferase 2 (CDS2); EC 2.7.7.41
5. CDP-DG(a-13:0/i-19:0) + Glycerol 3-phosphate => Cytidine monophosphate + PGP(a-13:0/i-19:0); catalyst: CDP-diacylglycerol--glycerol-3-phosphate 3-phosphatidyltransferase, mitochondrial (PGS1); EC 2.7.8.5
6. Water + PGP(a-13:0/i-19:0) => PG(a-13:0/i-19:0) + Phosphate; catalyst: Phosphatidylglycerophosphatase and protein-tyrosine phosphatase 1 (PTPMT1)
7. PG(a-13:0/i-19:0) + CDP-DG(a-25:0/i-13:0) => Cytidine monophosphate + CL(a-13:0/i-19:0/a-25:0/i-13:0); catalyst: Cardiolipin synthase (CRLS1)

Linked pathways
Glycolysis via Dihydroxyacetone phosphate

References
PMID 16678169, PMID 21173190, PMID 22409430, PMID 18238778, PMID 16460752, PMID 24549054, PMID 7772607, PMID 14702039, PMID 17974005